One subsystem of AGORA2 Helicobacter pylori UM066, a genome-scale metabolic model of Helicobacter pylori UM066, version 2.01: 7 reactions and 6 genes.
Reactions are grouped by the subsystem they have in other AGORA2 strains.

- 2-Deoxy-5-hydroxymethylcytidine-5-diphosphate + ATP ⇌ 2-Deoxy-5-hydroxymethylcytidine-5-triphosphate + ADP in the cytoplasm. ATP:2-deoxy-5-hydroxymethylcytidine-5-diphosphate phosphotransferase, encoded by WP_015428624.1.
- Cytidine + H2O + H+ → Ammonium + Uridine in the cytoplasm. Cytidine Deaminase (EC 3.5.4.5), encoded by N201_RS16345.
- Deoxycytidine + H2O + H+ → Deoxyuridine + Ammonium in the cytoplasm. Deoxycytidine Deaminase (EC 3.5.4.5), encoded by N201_RS16345.
- dUTP + H2O → dUMP + H+ + Diphosphate in the cytoplasm. DUTP Diphosphatase (EC 3.6.1.-, 3.6.1.23, 3.6.1.9), encoded by WP_015642959.1 or N201_RS10620.
- dUMP + H2O → Deoxyuridine + phosphate in the cytoplasm. 5-Nucleotidase (dUMP) (EC 3.1.3.5, 3.1.3.89), encoded by N201_RS12440.
- 5,6-dihydrouracil + NAD+ → H+ + NADH + uracil in the cytoplasm. 5, 6-Dihydrouracil:NAD+ Oxidoreductase (EC 1.3.1.1), encoded by WP_015643357.1.
- H+ + NADH + Thymine → 5,6-dihydrothymine + NAD+ in the cytoplasm. 5, 6-Dihydrothymine:NAD+ Oxidoreductase (EC 1.3.1.1), encoded by WP_015643357.1.

Genes: WP_015428624.1, N201_RS16345, WP_015642959.1, N201_RS10620, N201_RS12440, WP_015643357.1

Subsystem: Pyrimidine catabolism